limonene degradation IV (anaerobic) in an organism or community that the file does not name
Subsystem of GCA_025147325.1 (dienerlab/2026_strain_course), a genome-scale metabolic model of an organism or community that the file does not name. It holds 25 reactions.

- H2O + NADP + 2,5-Dioxopentanoate ⇌ 2 H+ + NADPH + 2-Oxoglutarate in the cytosol. 2,5-dioxopentanoate:NADP+ 5-oxidoreductase (EC 1.2.1.3), no gene assigned.
- H2O + NAD + Acetaldehyde → 2 H+ + NADH + Acetate in the cytosol. Acetaldehyde:NAD+ oxidoreductase (EC 1.2.1.3), no gene assigned.
- 2 H+ + NADH + beta-Alanine ⇌ H2O + NAD + 3-Aminopropanal in the cytosol. 3-aminopropanal:NAD+ oxidoreductase (EC 1.2.1.3), no gene assigned.
- H2O + NAD + D-Glyceraldehyde → 2 H+ + NADH + Glycerate in the cytosol. D-Glyceraldehyde:NAD+ oxidoreductase (EC 1.2.1.3), no gene assigned.
- H2O + NADP + 4-Aminobutanal → 2 H+ + NADPH + GABA in the cytosol. 4-Aminobutyraldehyde:NAD+ oxidoreductase (EC 1.2.1.3), no gene assigned.
- H2O + NAD + 4-Aminobutanal → 2 H+ + NADH + GABA in the cytosol. 4-aminobutanal:NAD+ 1-oxidoreductase (EC 1.2.1.3), no gene assigned.
- H2O + NAD + Indoleacetaldehyde ⇌ 2 H+ + NADH + Indoleacetate in the cytosol. Indole-3-acetaldehyde:NAD+ oxidoreductase (EC 1.2.1.3), no gene assigned.
- H2O + NAD + 2-Propyn-1-al ⇌ 2 H+ + NADH + Propynoate in the cytosol. 2-Propyn-1-al:NAD+ oxidoreductase (EC 1.2.1.3), no gene assigned.
- 2 H2O + NAD + Glucurone → 3 H+ + NADH + D-Glucarate in the cytosol. D-Glucuronolactone:NAD+ oxidoreductase (EC 1.2.1.3), no gene assigned.
- H2O + NAD + 4-Trimethylammoniobutanal ⇌ 2 H+ + NADH + gamma-butyrobetaine in the cytosol. 4-Trimethylammoniobutanal:NAD+ 1-oxidoreductase (EC 1.2.1.3), no gene assigned.
- H2O + NAD + Protocatechuatealdehyde ⇌ 2 H+ + NADH + Homoprotocatechuate in the cytosol. 3,4-Dihydroxyphenylacetaldehyde:NAD+ oxidoreductase (EC 1.2.1.3), no gene assigned.
- H2O + NAD + 3-Oxo-2-methylpropanoate ⇌ 2 H+ + NADH + Methylmalonate in the cytosol. (S)-Methylmalonate semialdehyde:NAD+ oxidoreductase (EC 1.2.1.3), no gene assigned.
- H2O + NAD + Imidazole acetaldehyde ⇌ 2 H+ + NADH + 4-Imidazoleacetate in the cytosol. Imidazole acetaldehyde:NAD+ oxidoreductase (EC 1.2.1.3), no gene assigned.
- H2O + NAD + 3alpha,7alpha-Dihydroxy-5beta-cholestan-26-al ⇌ 2 H+ + NADH + 3alpha,7alpha-Dihydroxy-5beta-cholestanate in the cytosol. 3alpha,7alpha-Dihydroxy-5beta-cholestan-26-al:NAD+ oxidoreductase (EC 1.2.1.3), no gene assigned.
- H2O + NAD + 3,4-Dihydroxymandelaldehyde ⇌ 2 H+ + NADH + Dihydroxymandelic acid in the cytosol. 3,4-Dihydroxymandelaldehyde:NAD+ oxidoreductase (EC 1.2.1.3), no gene assigned.
- H2O + NAD + 3-Methoxy-4-hydroxyphenylglycolaldehyde ⇌ 2 H+ + NADH + Vanillylmandelic acid in the cytosol. 3-Methoxy-4-hydroxyphenylglycolaldehyde:NAD+ oxidoreductase (EC 1.2.1.3), no gene assigned.
- H2O + NAD + 5-Hydroxyindoleacetaldehyde ⇌ 2 H+ + NADH + 5-Hydroxyindoleacetate in the cytosol. 5-Hydroxyindoleacetaldehyde:NAD+ oxidoreductase (EC 1.2.1.3), no gene assigned.
- H2O + NAD + N4-Acetylaminobutanal ⇌ 2 H+ + NADH + 4-Acetamidobutanoate in the cytosol. N4-Acetylaminobutanal:NAD+ oxidoreductase (EC 1.2.1.3), no gene assigned.
- H2O + NAD + 2-Chloroethanal ⇌ 2 H+ + NADH + Chloroacetic acid in the cytosol. Chloroacetaldehyde:NAD+ oxidoreductase (EC 1.2.1.3), no gene assigned.
- H2O + NAD + Perillaldehyde ⇌ 2 H+ + NADH + Perillic acid in the cytosol. Aldehyde:NAD+ oxidoreductase (EC 1.2.1.3), no gene assigned.
- H2O + NAD + octanal ⇌ 2 H+ + NADH + octanoate in the cytosol. 1-octanal dehydrogenase (NAD+) (EC 1.2.1.3), no gene assigned.
- H2O + NAD + 1-Octanal ⇌ 2 H+ + NADH + octanoate in the cytosol. fatty aldehyde dehydrogenase (EC 1.2.1.3), no gene assigned.
- H2O + NADP + Acetaldehyde → 2 H+ + NADPH + Acetate in the cytosol. aldehyde dehydrogenase, putative / antiquitin, putative (EC 1.2.1.3), no gene assigned.
- H2O + NAD + 3-Butyn-1-al ⇌ 2 H+ + NADH + 3-Butynoate in the cytosol. 3-Butyn-1-al:NAD+ oxidoreductase (EC 1.2.1.3), no gene assigned.
- H2O + NAD + 2-Oxopropanal → Pyruvate + 2 H+ + NADH in the cytosol. ALDEHYDE DEHYDROGENASE (EC 1.2.1.3), no gene assigned.